Cardiolipin Biosynthesis CL(16:0/17:0/18:0/a-21:0) (SMP0664319)

Organism: Rattus norvegicus
Category: Metabolite Pathway / Metabolic
Propagated by homology from SMP0223810

Summary
Cardiolipin (CL) is an important component of the inner mitochondrial membrane where it constitutes about 20% of the total lipid composition. It is essential for the optimal function of numerous enzymes that are involved in mitochondrial energy metabolism (Wikipedia). Cardiolipin biosynthesis occurs mainly in the mitochondria, but there also exists an alternative synthesis route for CDP-diacylglycerol that takes place in the endoplasmic reticulum. This second route may supplement this pathway. All membrane-localized enzymes are coloured dark green in the image. First, dihydroxyacetone phosphate (or glycerone phosphate) from glycolysis is used by the cytosolic enzyme glycerol-3-phosphate dehydrogenase [NAD(+)] to synthesize sn-glycerol 3-phosphate. Second, the mitochondrial outer membrane enzyme glycerol-3-phosphate acyltransferase esterifies an acyl-group to the sn-1 position of sn-glycerol 3-phosphate to form 1-acyl-sn-glycerol 3-phosphate (lysophosphatidic acid or LPA). Third, the enzyme 1-acyl-sn-glycerol-3-phosphate acyltransferase converts LPA into phosphatidic acid (PA or 1,2-diacyl-sn-glycerol 3-phosphate) by esterifying an acyl-group to the sn-2 position of the glycerol backbone. PA is then transferred to the inner mitochondrial membrane to continue cardiolipin synthesis. Fourth, magnesium-dependent phosphatidate cytidylyltransferase catalyzes the conversion of PA into CDP-diacylglycerol. Fifth, CDP-diacylglycerol--glycerol-3-phosphate 3-phosphatidyltransferase synthesizes phosphatidylglycerophosphate (PGP). Sixth, phosphatidylglycerophosphatase and protein-tyrosine phosphatase dephosphorylates PGP to form phosphatidylglycerol (PG). Last, cardiolipin synthase catalyzes the synthesis of cardiolipin by transferring a phosphatidyl group from a second CDP-diacylglycerol to PG. It requires a divalent metal cation cofactor.

References
PMID 15057822, PMID 22673903, PMID 15489334, PMID 15632090